Aromatic Compound degradation in an organism or community that the file does not name
Subsystem of 17453 (SBRG/Pseudomonas_putida_GEMs), a genome-scale metabolic model of an organism or community that the file does not name. It holds 5 reactions and 4 genes.
The model file names no subsystems; reactions are grouped by the subsystem or pathway that their identifiers have in BiGG, VMH, KEGG or MetaCyc, so a group may be only a fragment of its pathway.

reaction | equation | compartment | EC | gene rule | PMID
Benzyl alcohol dehydrogenase | Benzyl alcohol + Nicotinamide adenine dinucleotide → Benzaldehyde + H+ + Nicotinamide adenine dinucleotide - reduced | cytosol | 1.1.1.90 | pWW0_128 | -
Benzaldehyde dehydrogenase | Benzaldehyde + H2O + Nicotinamide adenine dinucleotide → Benzoate + 2 H+ + Nicotinamide adenine dinucleotide - reduced | cytosol | 1.2.1.28, 1.2.1.29 | pWW0_131 | -
vanillinNAD oxidoreductase 4hbald | 4-Hydroxybenzaldehyde + H2O + Nicotinamide adenine dinucleotide → 4-Hydroxybenzoate + 2 H+ + Nicotinamide adenine dinucleotide - reduced | cytosol | 1.2.1.67 | PP_3357 | -
Benzylsuccinyl-CoA dehydrogenase | Benzylsuccinyl-CoA + Flavin adenine dinucleotide oxidized → Flavin adenine dinucleotide reduced + E-Phenylitaconyl-CoA | cytosol | - | 12633_03377 | -
phenol transport via diffusion (extra-organism to periplasm) | Phenol [extracellular space] ⇌ Phenol [compartment p] | several | - | - | -

Genes: pWW0_128, pWW0_131, PP_3357, 12633_03377